Reactions with no subsystem in Barnesiella intestinihominis (metagenomic species pangenome msp_0059) (part 1 of 3)
Subsystem of Gut microbiome atlas model msp_0059, a genome-scale metabolic model of Barnesiella intestinihominis (metagenomic species pangenome msp_0059). It holds 575 reactions.

1. Raffinose:raffinose alpha-D-galactosyltransferase (rxn00031), EC 2.4.1.166
   2 Melitose <-> Sucrose + 1F-alpha-D-Galactosylraffinose  (cytosol)

2. NDP-glucose:D-fructose 2-alpha-D-glucosyltransferase (rxn07221), EC 2.4.1.13
   D-Fructose + NDP-glucose <-> Sucrose + NDP  (cytosol)

3. Triphosphate phosphohydrolase (rxn00106), EC 3.6.1.25, 3.6.1.1
   Phosphate + PPi -> H2O + Triphosphate  (cytosol)

4. ATP:polyphosphate phosphotransferase (rxn00104), EC 2.7.4.1
   ADP + H+ + Triphosphate -> ATP + PPi  (cytosol)

5. adenylate kinase (Inorganic triphosphate) (rxn10052), EC 2.7.4.3
   AMP + H+ + Triphosphate <-> ADP + PPi  (cytosol)

6. Acetyl-CoA:glycine C-acetyltransferase (rxn00273), EC 2.3.1.29
   CoA + 2-Amino-acetoacetate -> Acetyl-CoA + Glycine  (cytosol)

7. Acetyl-CoA:maltose O-acetyltransferase (rxn01133), EC 2.3.1.79
   Acetyl-CoA + Maltose -> CoA + Acetyl-maltose  (cytosol)

8. Acetyl-CoA:chloramphenicol O3-acetyltransferase (rxn02199), EC 2.3.1.28
   Acetyl-CoA + Chloramphenicol -> CoA + Chloramphenicol 3-acetate  (cytosol)

9. Acetyl-CoA:D-amino-acid N-acetyltransferase (rxn06124), EC 2.3.1.36
   Acetyl-CoA + D-Amino acid -> CoA + N-Acetyl-D-amino acid  (cytosol)

10. Acyl-CoA:beta-D-galactoside 6-acetyltransferase (rxn06190), EC 2.3.1.18
   Acetyl-CoA + beta-D-Galactoside -> CoA + 6-Acetyl-beta-D-galactoside  (cytosol)

11. Acetyl-CoA:carbon-dioxide ligase (ADP-forming) (rxn06673), EC 6.4.1.2
   Acetyl-CoA + Carboxybiotin-carboxyl-carrier protein -> Malonyl-CoA + Holo-[carboxylase]  (cytosol)

12. Biomass_Bacteria
   54.613 H2O + 59.98 ATP + 0.001787 NAD + 4.5e-05 NADH + 0.000335 NADPH + 0.000112 NADP + 0.000168 CoA + 0.01128 NH3 + 0.000223 FAD + 0.000223 Pyridoxal phosphate + 0.000223 S-Adenosyl-L-methionine + 0.000279 Acetyl-CoA + 0.2557 L-Glutamate + 0.000223 Heme + 0.003008 Mn2+ + 0.5953 Glycine + 0.003008 Zn2+ + 0.4991 L-Alanine + 0.2091 GTP + 0.3334 L-Lysine + 0.2342 L-Aspartate + 0.000223 GSH + 0.00376 Sulfate + 0.2874 L-Arginine + 0.1298 CTP + 0.2557 L-Glutamine + 0.2097 L-Serine + 0.000223 TPP + 0.003008 Cu2+ + 0.1493 L-Methionine + 0.1401 UTP + 0.004512 Ca2+ + 0.05523 L-Tryptophan + 0.18 L-Phenylalanine + 0.134 L-Tyrosine + 3.1e-05 Malonyl-CoA + 9.8e-05 Succinyl-CoA + 0.08899 L-Cysteine + 0.000223 Tetrahydrofolate + 0.004512 Cl- + 0.4378 L-Leucine + 0.02481 dATP + 0.03327 Putrescine + 0.0921 L-Histidine + 0.000223 5-10-Methylenetetrahydrofolate + 0.2148 L-Proline + 0.2342 L-Asparagine + 0.003008 Co2+ + 0.4119 L-Valine + 0.2465 L-Threonine + 0.000223 10-Formyltetrahydrofolate + 0.000223 Chorismate + 0.000223 Riboflavin + 0.02561 dGTP + 0.007519 Mg + 0.006744 Spermidine + 0.2823 L-Isoleucine + 0.000223 5-Methyltetrahydrofolate + 0.02561 dCTP + 0.02481 TTP + 0.000223 Siroheme + 5.5e-05 Bactoprenyl diphosphate + 0.006767 Fe2+ + 0.006767 fe3 + 0.001345 two linked disacharide tripeptide murein units (uncrosslinked, middle of chain) + 0.000605 two disacharide linked murein units, tripeptide crosslinked tetrapeptide (A2pm->D-ala) (middle of chain) + 0.005381 two linked disacharide tetrapeptide murein units (uncrosslinked, middle of chain) + 0.005448 two disacharide linked murein units, tetrapeptide corsslinked tetrapeptide (A2pm->D-ala) (middle of chain) + 0.000673 three disacharide linked murein units (tetrapeptide crosslinked tetrapeptide (A2pm->D-ala) & tetrapeptide corsslinked tetrapeptide (A2pm->D-ala)) (middle of chain) -> 59.81 ADP + 58.8062 Phosphate + 0.7498 PPi + 59.81 H+ + Biomass  (cytosol)

13. biotin-carboxyl-carrier-protein:carbon-dioxide ligase (ADP-forming) (rxn06672), EC 6.3.4.14
   ATP + H2CO3 + Holo-[carboxylase] <-> ADP + Phosphate + H+ + Carboxybiotin-carboxyl-carrier protein  (cytosol)

14. Acetyl-CoA:heparan-alpha-D-glucosaminide N-acetyltransferase (rxn06699), EC 2.3.1.78
   Acetyl-CoA + Heparan sulfate alpha-D-glucosaminide <-> CoA + Heparan sulfate N-acetyl-alpha-D-glucosaminide  (cytosol)

15. D-glucose O-acetyltransferase (rxn08607), EC 2.3.1.79
   Acetyl-CoA + D-Glucose -> CoA + 6-Acetyl-D-glucose  (cytosol)

16. Spermidine acetyltransferase (N8) (rxn09265), EC 2.3.1.57
   Acetyl-CoA + Spermidine -> CoA + H+ + N8-Acetylspermidine  (cytosol)

17. Spermidine acetyltransferase (spermine) (rxn09949), EC 2.3.1.57
   2 Acetyl-CoA + Spermine -> 2 CoA + 2 H+ + N1,N12-Diacetylspermine  (cytosol)

18. Enoyl-CoA hydratase/aldolase (rxn12676)
   H2O + 4-Coumaroyl-CoA <-> Acetyl-CoA + p-Hydroxybenzaldehyde  (cytosol)

19. 4-hydroxybenzoyl-CoA formation (rxn13207)
   H2O + NAD + CoA + 4-Coumaroyl-CoA <-> NADH + Acetyl-CoA + H+ + 4-hydroxybenoyl-CoA  (cytosol)

20. acetyl-CoA:phosphinothricin N-acetyltransferase (rxn14279), EC 2.3.1.183
   Acetyl-CoA + Phosphinothricin <-> CoA + N-Acetylphinothricin  (cytosol)

21. 4-hydroxybenzoate formation (rxn13208)
   H2O + 4-hydroxybenoyl-CoA <-> CoA + H+ + 4-Hydroxybenzoate  (cytosol)

22. 4-hydroxy-benzyl-alcohol dehydrogenase (rxn12239)
   NAD + 4-Hydroxy-benzylalcohol <-> NADH + H+ + p-Hydroxybenzaldehyde  (cytosol)

23. Succinyl-CoA:glycine C-succinyl-transferase(decarboxylating) (rxn00600), EC 2.3.1.37
   Glycine + Succinyl-CoA <-> CoA + 2-Amino-3-oxoadipate  (cytosol)

24. Succinyl-CoA:glycine C-succinyl-transferase(decarboxylating) (rxn01627), EC 2.3.1.37
   H+ + 2-Amino-3-oxoadipate -> CO2 + 5-Aminolevulinate  (cytosol)

25. Glycodeoxycholate amidohydrolase (rxn03094), EC 3.5.1.24
   H2O + Glycodeoxycholate <-> Glycine + Deoxycholate  (cytosol)

26. glycine-cleavage complex (lipoamide), mitochondrial (rxn09499), EC 1.4.4.2
   Glycine + H+ + Lipoamide <-> CO2 + S-aminomethyldihydrolipoamide  (cytosol)

27. glycine-cleavage system (lipoamide) irreversible, mitochondrial (rxn09498), EC 2.1.2.10
   Tetrahydrofolate + S-aminomethyldihydrolipoamide <-> NH3 + 5-10-Methylenetetrahydrofolate + Dihydrolipoamide  (cytosol)

28. 5-Methyltetrahyfrofolate:(acceptor) oxidoreductase (rxn00909), EC 1.5.1.20, 1.7.99.5
   5-10-Methylenetetrahydrofolate + FADH2 <-> FAD + 5-Methyltetrahydrofolate  (cytosol)

29. TMDSf (rxn11007), EC 2.1.1.45
   5-10-Methylenetetrahydrofolate + dUMP + FMNH2 <-> FMN + Tetrahydrofolate + dTMP  (cytosol)

30. PDH2 (rxn10951), EC 1.2.7.1
   CoA + Pyruvate + FMN + H+ -> CO2 + Acetyl-CoA + FMNH2  (cytosol)

31. 5,6,7,8-Tetrahydrofolate:NAD+ oxidoreductase (rxn00685), EC 1.5.1.3
   NAD + Tetrahydrofolate -> NADH + 3 H+ + Folate  (cytosol)

32. 5,6,7,8-Tetrahydrofolate:NADP+ oxidoreductase (rxn00687), EC 1.5.1.3
   NADP + Tetrahydrofolate -> NADPH + 3 H+ + Folate  (cytosol)

33. Dihydrolipoamide:NAD+ oxidoreductase (rxn01241), EC 1.8.1.4
   NAD + Dihydrolipoamide <-> NADH + H+ + Lipoamide  (cytosol)

34. acetyl-phosphate ammonia:thioredoxin disulfide (rxn11676), EC 1.21.4.2
   Phosphate + Glycine + 2 H+ + trdrd -> H2O + NH3 + Acetylphosphate + trdox  (cytosol)

35. peptide-L-methionine:thioredoxin-disulfide S-oxidoreductase (rxn06595), EC 1.8.4.11
   H2O + trdox + Peptide-L-methionine <-> trdrd + Peptide-L-methionine (S)-S-oxide  (cytosol)

36. APSPTi (rxn05256), EC 1.8.4.10
   APS + trdrd -> AMP + Sulfite + trdox  (cytosol)

37. L-methionine:thioredoxin-disulfide S-oxidoreductase (rxn07437), EC 1.8.4.11, 1.8.4.13
   H2O + L-Methionine + trdox <-> trdrd + L-Methionine (S)-S-oxide  (cytosol)

38. cysteine synthase (Thiosulfate) (rxn05733), EC 4.2.99.8, 2.5.1.47, 2.5.1.49
   H2S2O3 + O-Acetyl-L-serine + trdrd -> Acetate + Sulfite + L-Cysteine + trdox  (cytosol)

39. thiazole phosphate synthesis (rxn09310)
   ATP + L-Tyrosine + L-Cysteine + 1-deoxy-D-xylulose5-phosphate -> H2O + CO2 + PPi + AMP + L-Alanine + 4-Methyl-5--2-phosphoethyl-thiazole + 4-Hydroxy-benzylalcohol  (cytosol)

40. L-2,4-Diaminobutanoate:pyruvate aminotransferase (rxn01645), EC 2.6.1.46
   Pyruvate + L-2,4-Diaminobutyrate <-> L-Alanine + L-Aspartate4-semialdehyde  (cytosol)

41. N-Acetylmuramoyl-Ala amidohydrolase (rxn02875), EC 3.5.1.28
   H2O + N-Acetylmuramoyl-Ala <-> L-Alanine + N-Acetyl-D-muramoate  (cytosol)

42. g-glutamyltransferase (rxn09521), EC 2.3.2.2
   L-Alanine + GSH <-> Cys-Gly + 5-L-Glutamyl-L-alanine  (cytosol)

43. N-Acetylmuramoyl-Ala amidohydrolase (rxn14346), EC 3.5.1.28
   H2O + N-Acetylmuramoyl-Ala <-> L-Alanine + N-Acetylmuramate  (cytosol)

44. phosphopantothenate-cysteine ligase (rxn10003), EC 6.3.2.5
   CTP + L-Cysteine + 4-phosphopantothenate -> Phosphate + H+ + CDP + (R)-4'-Phosphopantothenoyl-L-cysteine  (cytosol)

45. CTP:pyruvate O2-phosphotransferase (rxn00411), EC 2.7.1.40
   Phosphoenolpyruvate + CDP -> Pyruvate + CTP  (cytosol)

46. Cystathionine L-homocysteine-lyase (deaminating) (rxn00950), EC 4.4.1.8
   H2O + Cystathionine <-> NH3 + Pyruvate + Homocysteine  (cytosol)

47. 2-Acetolactate pyruvate-lyase (carboxylating) (rxn02185), EC 2.2.1.6
   TPP + ALCTT <-> Pyruvate + 2-Hydroxyethyl-ThPP  (cytosol)

48. (2S)-2-{[1-(R)-carboxyethyl]amino}pentanoate dehydrogenase (NAD+, (rxn02650), EC 1.5.1.28
   NADH + Pyruvate + H+ + L-Norvaline -> H2O + NAD + (2S)-2-{[1-(R)-Carboxyethyl]amino}pentanoate  (cytosol)

49. rxn05938, EC 1.2.7.1
   CoA + Pyruvate + Oxidizedferredoxin -> CO2 + Acetyl-CoA + H+ + Reducedferredoxin  (cytosol)

50. Ferredoxin:NADP+ oxidoreductase (rxn05937), EC 1.18.1.2
   NADP + H+ + Reducedferredoxin <-> NADPH + Oxidizedferredoxin  (cytosol)

51. Reduced ferredoxin:H+ oxidoreductase (rxn05759), EC 1.12.7.2
   2 Oxidizedferredoxin + H2 -> 2 H+ + 2 Reducedferredoxin  (cytosol)

52. 2-oxoglutarate synthase (rev) (rxn05939), EC 1.2.7.3
   CO2 + H+ + Succinyl-CoA + Reducedferredoxin <-> CoA + 2-Oxoglutarate + Oxidizedferredoxin  (cytosol)

53. 4-Hydroxy-L-glutamate:2-oxoglutarate aminotransferase (rxn02339), EC 2.6.1.23, 2.6.1.1
   2-Oxoglutarate + 4-Hydroxy-L-glutamate <-> L-Glutamate + 4-Hydroxy-2-oxoglutarate  (cytosol)

54. 10-Formyltetrahydrofolate:L-glutamate ligase (ADP-forming) (rxn01210), EC 6.3.2.12, 6.3.2.17
   ATP + L-Glutamate + 10-Formyltetrahydrofolate -> ADP + Phosphate + H+ + 10-Formyl-THF-L-glutamate  (cytosol)

55. 10-Formyltetrahydrofolyl L-glutamate:L-glutamate gamma-ligase (rxn06882), EC 6.3.2.17
   ATP + L-Glutamate + 10-Formyl-THF-L-glutamate -> ADP + Phosphate + H+ + 10-Formyl-THF-polyglutamate  (cytosol)

56. (5-Glutamyl)-peptide:amino-acid 5-glutamyltransferase (rxn02792), EC 2.3.2.2
   L-Glutamate + H+ + L-3-Cyanoalanine -> H2O + CO2 + gamma-Glutamyl-3-aminopropiononitrile  (cytosol)

57. (5-Glutamyl)-peptide:amino-acid 5-glutamyltransferase (rxn06528), EC 2.3.2.2
   H2O + R-S-Glutathione <-> L-Glutamate + R-S-Alanylglycine  (cytosol)

58. rxn11732, EC 1.1.1.95
   NADH + 2-Oxoglutarate + H+ -> NAD + 2-Hydroxyglutarate  (cytosol)

59. 2-oxobutanoate:ferredoxin 2-oxidoreductase (CoA-propionylating) (rxn05940), EC 1.2.7.1, 1.2.7.2
   CoA + 2-Oxobutyrate + Oxidizedferredoxin <-> CO2 + H+ + Propionyl-CoA + Reducedferredoxin  (cytosol)

60. 3-(indol-3-yl)pyruvate:ferredoxin oxidoreductase (rxn07193), EC 1.2.7.8
   CO2 + H+ + S-2-(Indol-3-yl)acetyl-CoA + Reducedferredoxin -> CoA + Indolepyruvate + Oxidizedferredoxin  (cytosol)

61. rxn90004, EC 2.7.1.40
   Pyruvate + dCTP <-> Phosphoenolpyruvate + dCDP  (cytosol)

62. UTP:pyruvate O2-phosphotransferase (rxn00460), EC 2.7.1.40
   UDP + Phosphoenolpyruvate -> Pyruvate + UTP  (cytosol)

63. rxn90005, EC 2.7.1.40
   Pyruvate + TTP <-> Phosphoenolpyruvate + dTDP  (cytosol)

64. ITP:pyruvate O2-phosphotransferase (rxn00517), EC 2.7.1.40
   Phosphoenolpyruvate + IDP -> Pyruvate + ITP  (cytosol)

65. ITP:D-fructose-6-phosphate 1-phosphotransferase (rxn00557), EC 2.7.1.11
   ITP + D-fructose-6-phosphate -> IDP + D-fructose-1,6-bisphosphate  (cytosol)

66. adentylate kinase (ITP) (rxn08067), EC 2.7.4.3
   AMP + ITP <-> ADP + IDP  (cytosol)

67. ITP:Sedoheptulose 7-phosphate 1-phosphotransferase (rxn01348), EC 2.7.1.11
   ITP + Sedoheptulose7-phosphate -> IDP + Sedoheptulose 1,7-bisphosphate  (cytosol)

68. UTP:D-fructose-6-phosphate 1-phosphotransferase (rxn00556), EC 2.7.1.11
   UTP + D-fructose-6-phosphate -> UDP + D-fructose-1,6-bisphosphate  (cytosol)

69. UTP:Sedoheptulose 7-phosphate 1-phosphotransferase (rxn01347), EC 2.7.1.11
   UTP + Sedoheptulose7-phosphate -> UDP + Sedoheptulose 1,7-bisphosphate  (cytosol)

70. UDP-N-acetylglucosamine diphosphorylase (rxn09486), EC 2.7.7.23
   UTP + N-Acetyl-D-glucosamine1-phosphate <-> PPi + UDP-N-acetyl-D-galactosamine  (cytosol)

71. UDP-N-acetyl-D-galactosamine:D-glucuronyl-N-acetyl-1,3-beta-D- (rxn06741), EC 2.4.1.175
   UDP-N-acetyl-D-galactosamine + D-Glucuronyl-N-acetyl-1,3-beta-D-galactosaminylproteoglycan <-> UDP + N-Acetyl-beta-D-galactosaminyl-1,4-beta-D-glucuronyl-N-acetyl-1,3- beta-D-galactosaminylproteoglycan  (cytosol)

72. UDP-N-acetyl-D-galactosamine pyrophosphohydrolase (periplasm) (rxn09340), EC 3.6.1.45
   H2O + UDP-N-acetyl-D-galactosamine -> UMP + N-Acetyl-D-galactosamine 1-phosphate  (cytosol)

73. UDPMurAc(oyl-L-Ala-D-gamma-Glu-L-Lys-D-Ala-D-Ala):undecaprenyl- (rxn03902), EC 2.7.8.13
   Undecaprenylphosphate + UDP-N-acetylmuramoyl-L-alanyl-D-glutamyl-L-lysyl-D-alanyl-D-alanine <-> UMP + N-acetylmuramoyl-L-alanyl-D-glutamyl-L-lysyl-D-alanyl-D-alanine-diphosphoundecaprenol  (cytosol)

74. UDP-N-acetylglucosamine-N-acetylmuramyl-(pentapeptide)pyrophosphoryl-undecaprenol N-acetylglucosamine transferase (rxn03405), EC 2.4.1.227
   UDP-N-acetylglucosamine + N-acetylmuramoyl-L-alanyl-D-glutamyl-L-lysyl-D-alanyl-D-alanine-diphosphoundecaprenol <-> UDP + Undecaprenyl-diphospho-N-acetylmuramoyl-(N-acetylglucosamine)-L-alanyl-D-glutamyl-L-lysyl-D-alanyl-D-alanine  (cytosol)

75. Undecaprenyl-diphospho-N-acetylmuramoyl-(N-acetylglucosamine)- (rxn03406), EC 6.3.1.2
   ATP + NH3 + Undecaprenyl-diphospho-N-acetylmuramoyl-(N-acetylglucosamine)-L-alanyl-D-glutamyl-L-lysyl-D-alanyl-D-alanine -> ADP + Phosphate + H+ + Undecaprenyl-diphospho-N-acetylmuramoyl-(N-acetylglucosamine)-L-alanyl-D-glutaminyl-L-lysyl-D-alanyl-D-alanine  (cytosol)

76. L-Alanyl-tRNA:UDP-N-acetylmuramoyl-L-alanyl-D-glutamyl-L-lysyl-D- (rxn06836), EC 2.3.2.10
   Undecaprenyl-diphospho-N-acetylmuramoyl-(N-acetylglucosamine)-L-alanyl-D-glutaminyl-L-lysyl-D-alanyl-D-alanine + 5 Glycyl-tRNA(Gly) -> 5 H+ + Undecaprenyl-diphospho-N-acetylmuramoyl-(N-acetylglucosamine)-L- alanyl-D-glutaminyl-L-lysyl-(glycyl)5-D-alanyl-D-alanine + 5 tRNA(Gly)  (cytosol)

77. L-Alanyl-tRNA:UDP-N-acetylmuramoyl-L-alanyl-D-glutamyl-L-lysyl-D- (rxn06837), EC 2.3.2.10
   4 H+ + Undecaprenyl-diphospho-N-acetylmuramoyl-(N-acetylglucosamine)-L- alanyl-D-isoglutaminyl-L-lysyl-(glycyl)5-D-alanyl-D-alanine + 5 tRNA(Gly) -> Undecaprenyl-diphospho-N-acetylmuramoyl-(N-acetylglucosamine)-L-alanyl-D-isoglutaminyl-L-lysyl-D-alanyl-D-alanine + 5 Glycyl-tRNA(Gly)  (cytosol)

78. L-Alanyl-tRNA:UDP-N-acetylmuramoyl-L-alanyl-D-glutamyl-L-lysyl-D- (rxn06838), EC 2.3.2.10
   Undecaprenyl-diphospho-N-acetylmuramoyl-(N-acetylglucosamine)-L-alanyl-D-glutaminyl-meso-2,6-diaminopimeloyl-D-alanyl-D-alanine + 5 Glycyl-tRNA(Gly) -> 5 H+ + Undecaprenyl-diphospho-N-acetylmuramoyl-(N-acetylglucosamine)-L- alanyl-D-glutaminyl-meso-2,6-diaminopimeloyl-(glycyl)5-D-alanyl-D- alanine + 5 tRNA(Gly)  (cytosol)

79. N-acetyl-D-galactosamine 1-phosphatase (periplasm) (rxn08035), EC 3.1.3.10
   H2O + N-Acetyl-D-galactosamine 1-phosphate -> Phosphate + H+ + N-Acetyl-D-chondrosamine  (cytosol)

80. (S)-2-Aceto-2-hydroxybutanoate pyruvate-lyase (carboxylating) (rxn03194), EC 2.2.1.6
   2-Oxobutyrate + 2-Hydroxyethyl-ThPP -> TPP + 2-Aceto-2-hydroxybutanoate  (cytosol)

81. D-xylulose-5-phosphate:thiamin diphosphate (rxn04676), EC 2.2.1.1, 2.2.1.3
   TPP + D-Xylulose5-phosphate <-> Glyceraldehyde3-phosphate + 2-(1,2-Dihydroxyethyl)-TPP  (cytosol)

82. D-Sedoheptulose-7-phosphate:thiamin diphosphate (rxn04678), EC 2.2.1.1
   TPP + Sedoheptulose7-phosphate <-> ribose-5-phosphate + 2-(1,2-Dihydroxyethyl)-TPP  (cytosol)

83. thiamin diphosphatase, extracellular (rxn09632), EC 3.1.3.2
   2 H2O + TPP -> 2 Phosphate + 2 H+ + Thiamin  (cytosol)

84. CTP:D-fructose-6-phosphate 1-phosphotransferase (rxn00554), EC 2.7.1.11
   CTP + D-fructose-6-phosphate -> CDP + D-fructose-1,6-bisphosphate  (cytosol)

85. CTP:Sedoheptulose 7-phosphate 1-phosphotransferase (rxn01346), EC 2.7.1.11
   CTP + Sedoheptulose7-phosphate -> CDP + Sedoheptulose 1,7-bisphosphate  (cytosol)

86. CTP:N-acylneuraminate cytidylyltransferase (rxn01892), EC 2.7.7.43
   CTP + N-Acylneuraminate -> PPi + CMP-N-acylneuraminate  (cytosol)

87. CDP-diacylglycerol synthetase (n-C12:0) (rxn08306), EC 2.7.7.41
   CTP + 1,2-didodecanoyl-sn-glycerol 3-phosphate <-> PPi + CDP-1,2-didodecanoylglycerol  (cytosol)

88. Phosphatidylglycerol synthase (n-C12:0) (rxn09108), EC 2.7.8.5
   Glycerol-3-phosphate + CDP-1,2-didodecanoylglycerol <-> CMP + Phosphatidylglycerophosphate didodecanoyl  (cytosol)

89. phosphatidylglycerol phosphate phosphatase (n-C14:0) (rxn09101), EC 3.1.3.27
   H2O + Phosphatidylglycerophosphate didodecanoyl -> Phosphate + H+ + Phosphatidylglycerol didodecanoyl  (cytosol)

90. Phospholipase A1 (phosphatidylglycerol, n-C12:0) (periplasm) (rxn09137), EC 3.1.1.32
   H2O + Phosphatidylglycerol didodecanoyl -> H+ + ddca + 2-Acyl-sn-glycero-3-phosphoglycerol dodecanoyl  (cytosol)

91. fatty-acid-CoA ligase (dodecanoate transport via vectoral Co-A coupling) (rxn08449), EC 6.2.1.3
   ATP + CoA + H+ + ddca -> PPi + AMP + Lauroyl-CoA  (cytosol)

92. Lysophospholipase L2 (2-acylglycerophosphoglycerol, n-C12:0) (rxn08845), EC 3.1.1.5
   H2O + 2-Acyl-sn-glycero-3-phosphoglycerol dodecanoyl -> H+ + ddca + Glycerophosphoglycerol  (cytosol)

93. Glycerophosphodiester phosphodiesterase (Glycerophosphoglycerol) (rxn08669), EC 3.1.4.46
   H2O + Glycerophosphoglycerol -> Glycerol-3-phosphate + Glycerol  (cytosol)

94. G3POA_BS (rxn05269), EC 2.3.1.15
   Glycerol-3-phosphate + 0.1 Palmitoyl-CoA + 0.03 strcoa + 0.03 Myristoyl-CoA + 0.07 fa11coa + 0.17 fa12coa + 0.01 fa1coa + 0.2 fa3coa + 0.34 fa4coa + 0.05 fa6coa <-> CoA + 0.01 1ag3p_BS  (cytosol)

95. glycerol-3-phosphate O-acyltransferase (rxn10410), EC 2.3.1.15
   Glycerol-3-phosphate + 0.1 Palmitoyl-CoA + 0.03 strcoa + 0.03 Myristoyl-CoA + 0.07 Iso-C17:0 CoA + 0.17 Anteiso-C17:0 CoA + 0.01 Iso-C14:0 CoA + 0.2 Iso-C15:0 CoA + 0.34 Anteiso-C15:0 CoA + 0.05 Iso-C16:0 CoA <-> CoA + 0.01 1ag3p_BS  (cytosol)

96. glycerol-3-phosphate acyltransferase (C12:0) (rxn08546), EC 2.3.1.15
   Glycerol-3-phosphate + Dodecanoyl-ACP -> ACP + 1-dodecanoyl-sn-glycerol 3-phosphate  (cytosol)

97. tetradecanoyl-ACP:[acyl-carrier-protein] transferase (rxn05457), EC 2.3.1.1
   CoA + Myristoyl-ACP <-> Myristoyl-CoA + ACP  (cytosol)

98. myristoyl-glycerol-3-phosphate O-acyltransferase (rxn10203), EC 2.3.1.15
   Glycerol-3-phosphate + Myristoyl-CoA -> CoA + 1-tetradecanoyl-sn-glycerol 3-phosphate  (cytosol)

99. 1-tetradecanoyl-sn-glycerol 3-phosphate O-acyltransferase (n-C14:0) (rxn08084), EC 2.3.1.51
   Myristoyl-ACP + 1-tetradecanoyl-sn-glycerol 3-phosphate -> ACP + 1,2-ditetradecanoyl-sn-glycerol 3-phosphate  (cytosol)

100. 1-tetradec-7-enoyl-sn-glycerol 3-phosphate O-acyltransferase (n-C14:1) (rxn08085), EC 2.3.1.51
   Tetradecenoyl-ACP + 1-tetradec-7-enoyl-sn-glycerol 3-phosphate <-> ACP + 1,2-ditetradec-7-enoyl-sn-glycerol 3-phosphate  (cytosol)

101. 1-octadec-7-enoyl-sn-glycerol 3-phosphate O-acyltransferase (n-C18:1) (rxn08089), EC 2.3.1.51
   Octadecenoyl-ACP + 1-octadec-11-enoyl-sn-glycerol 3-phosphate <-> ACP + 1,2-dioctadec-11-enoyl-sn-glycerol 3-phosphate  (cytosol)

102. glycerol-3-phosphate acyltransferase (C14:1) (rxn08548), EC 2.3.1.15
   Glycerol-3-phosphate + Tetradecenoyl-ACP <-> ACP + 1-tetradec-7-enoyl-sn-glycerol 3-phosphate  (cytosol)

103. glycerol-3-phosphate acyltransferase (C18:1) (rxn08552), EC 2.3.1.15
   Glycerol-3-phosphate + Octadecenoyl-ACP <-> ACP + 1-octadec-11-enoyl-sn-glycerol 3-phosphate  (cytosol)

104. Lysophospholipase L1 (2-acylglycerophosphotidate, n-C18:1) (periplasm) (rxn08802), EC 3.1.1.5
   H2O + 1-octadec-11-enoyl-sn-glycerol 3-phosphate -> H+ + Glycerol-3-phosphate + octadecenoate  (cytosol)

105. glycerol-3-phosphate acyltransferase (C14:0) (rxn08547), EC 2.3.1.15
   Glycerol-3-phosphate + Myristoyl-ACP -> ACP + 1-tetradecanoyl-sn-glycerol 3-phosphate  (cytosol)

106. Lysophospholipase L1 (2-acylglycerophosphotidate, n-C14:0) (periplasm) (rxn08797), EC 3.1.1.5
   H2O + 1-tetradecanoyl-sn-glycerol 3-phosphate -> H+ + Glycerol-3-phosphate + Myristic acid  (cytosol)

107. glycerol-3-phosphate acyltransferase (C16:0) (rxn08549), EC 2.3.1.15
   Glycerol-3-phosphate + Palmitoyl-ACP -> ACP + 1-hexadecanoyl-sn-glycerol 3-phosphate  (cytosol)

108. 1-hexadecanoyl-sn-glycerol 3-phosphate O-acyltransferase (n-C16:0) (rxn08086), EC 2.3.1.51
   Palmitoyl-ACP + 1-hexadecanoyl-sn-glycerol 3-phosphate -> ACP + 1,2-dihexadecanoyl-sn-glycerol 3-phosphate  (cytosol)

109. CDP-diacylglycerol synthetase (n-C16:0) (rxn08309), EC 2.7.7.41
   CTP + 1,2-dihexadecanoyl-sn-glycerol 3-phosphate <-> PPi + CDP-1,2-dihexadecanoylglycerol  (cytosol)

110. Phosphatidylglycerol synthase (n-C16:0) (rxn09111), EC 2.7.8.5
   Glycerol-3-phosphate + CDP-1,2-dihexadecanoylglycerol -> CMP + Phosphatidylglycerophosphate dihexadecanoyl  (cytosol)

111. phosphatidylglycerol phosphate phosphatase (n-C16:0) (rxn09104), EC 3.1.3.27
   H2O + Phosphatidylglycerophosphate dihexadecanoyl -> Phosphate + H+ + Phosphatidylglycerol dihexadecanoyl  (cytosol)

112. Phospholipase A1 (phosphatidylglycerol, n-C16:0) (periplasm) (rxn09140), EC 3.1.1.32
   H2O + Phosphatidylglycerol dihexadecanoyl -> H+ + Palmitate + 2-Acyl-sn-glycero-3-phosphoglycerol hexadecanoyl  (cytosol)

113. Lysophospholipase L2 (2-acylglycerophosphoglycerol, n-C16:0) (rxn08848), EC 3.1.1.5
   H2O + 2-Acyl-sn-glycero-3-phosphoglycerol hexadecanoyl -> H+ + Palmitate + Glycerophosphoglycerol  (cytosol)

114. Phospholipase A2 (phosphatidylglycerol, n-C16:0) (periplasm) (rxn09161), EC 3.1.1.4
   H2O + Phosphatidylglycerol dihexadecanoyl -> H+ + Palmitate + 1-Acyl-sn-glycero-3-phosphoglycerol hexadecanoyl  (cytosol)

115. Lysophospholipase L1 (2-acylglycerophosphoglycerol, n-C16:0) (periplasm) (rxn08813), EC 3.1.1.5
   H2O + 1-Acyl-sn-glycero-3-phosphoglycerol hexadecanoyl -> H+ + Palmitate + Glycerophosphoglycerol  (cytosol)

116. Phosphatidylserine syntase (n-C16:0) (rxn09208), EC 2.7.8.8
   L-Serine + CDP-1,2-dihexadecanoylglycerol -> CMP + H+ + phosphatidylserine dihexadecanoyl  (cytosol)

117. Phosphatidylserine decarboxylase (n-C16:0) (rxn09200), EC 4.1.1.65
   2 H+ + phosphatidylserine dihexadecanoyl <-> CO2 + phosphatidylethanolamine dihexadecanoyl  (cytosol)

118. Phospholipase A1 (phosphatidylethanolamine, n-C16:0) (periplasm) (rxn09133), EC 3.1.1.32
   H2O + phosphatidylethanolamine dihexadecanoyl -> H+ + Palmitate + 2-Acyl-sn-glycero-3-phosphoethanolamine (n-C16:0)  (cytosol)

119. Lysophospholipase L2 (2-acylglycerophosphoethanolamine, n-C16:0) (rxn08841), EC 3.1.1.5
   H2O + 2-Acyl-sn-glycero-3-phosphoethanolamine (n-C16:0) -> H+ + Palmitate + Glycerophosphoethanolamine  (cytosol)

120. Phospholipase A2 (phosphatidylethanolamine, n-C16:0) (periplasm) (rxn09154), EC 3.1.1.4
   H2O + phosphatidylethanolamine dihexadecanoyl -> H+ + Palmitate + 1-Acyl-sn-glycero-3-phosphoethanolamine hexadecanoyl  (cytosol)

121. Lysophospholipase L1 (2-acylglycerophosphoethanolamine, n-C16:0) (periplasm) (rxn08806), EC 3.1.1.5
   H2O + 1-Acyl-sn-glycero-3-phosphoethanolamine hexadecanoyl -> H+ + Palmitate + Glycerophosphoethanolamine  (cytosol)

122. Phospholipase A1 (phosphatidate, n-C16:0) (periplasm) (rxn09126), EC 3.1.1.32
   H2O + 1,2-dihexadecanoyl-sn-glycerol 3-phosphate -> H+ + Palmitate + 2-hexadecanoyl-sn-glycerol 3-phosphate  (cytosol)

123. Lysophospholipase L2 (2-acylglycerophosphotidate, n-C16:0) (rxn08820), EC 3.1.1.5
   H2O + 2-hexadecanoyl-sn-glycerol 3-phosphate -> H+ + Glycerol-3-phosphate + Palmitate  (cytosol)

124. glycerol-3-phosphate acyltransferase (C16:1) (rxn08550), EC 2.3.1.15
   Glycerol-3-phosphate + Hexadecenoyl-ACP -> ACP + 1-hexadec-9-enoyl-sn-glycerol 3-phosphate  (cytosol)

125. 1-hexadec-7-enoyl-sn-glycerol 3-phosphate O-acyltransferase (n-C16:1) (rxn08087), EC 2.3.1.51
   Hexadecenoyl-ACP + 1-hexadec-9-enoyl-sn-glycerol 3-phosphate -> ACP + 1,2-dihexadec-9-enoyl-sn-glycerol 3-phosphate  (cytosol)

126. CDP-diacylglycerol synthetase (n-C16:1) (rxn08310), EC 2.7.7.41
   CTP + 1,2-dihexadec-9-enoyl-sn-glycerol 3-phosphate <-> PPi + CDP-1,2-dihexadec-9-enoylglycerol  (cytosol)

127. Phosphatidylglycerol synthase (n-C16:1) (rxn09112), EC 2.7.8.5
   Glycerol-3-phosphate + CDP-1,2-dihexadec-9-enoylglycerol <-> CMP + Phosphatidylglycerophosphate dihexadec-9-enoyl  (cytosol)

128. phosphatidylglycerol phosphate phosphatase (n-C16:1) (rxn09105), EC 3.1.3.27
   H2O + Phosphatidylglycerophosphate dihexadec-9-enoyl -> Phosphate + H+ + Phosphatidylglycerol dihexadec-9-enoyl  (cytosol)

129. Phospholipase A1 (phosphatidylglycerol, n-C16:1) (periplasm) (rxn09141), EC 3.1.1.32
   H2O + Phosphatidylglycerol dihexadec-9-enoyl -> H+ + hexadecenoate + 2-Acyl-sn-glycero-3-phosphoglycerol hexadec-9-enoyl  (cytosol)

130. fatty-acid-CoA ligase (hexadecenoate transport via vectoral Co-A coupling) (rxn08453), EC 6.2.1.3
   ATP + CoA + H+ + hexadecenoate -> PPi + AMP + Hexadecenoyl-CoA  (cytosol)

131. Lysophospholipase L2 (2-acylglycerophosphoglycerol, n-C16:1) (rxn08849), EC 3.1.1.5
   H2O + 2-Acyl-sn-glycero-3-phosphoglycerol hexadec-9-enoyl -> H+ + Glycerophosphoglycerol + hexadecenoate  (cytosol)

132. Phospholipase A2 (phosphatidylglycerol, n-C16:1) (periplasm) (rxn09162), EC 3.1.1.4
   H2O + Phosphatidylglycerol dihexadec-9-enoyl -> H+ + hexadecenoate + 1-Acyl-sn-glycero-3-phosphoglycerol hexadec-9-enoyl  (cytosol)

133. Lysophospholipase L1 (2-acylglycerophosphoglycerol, n-C16:1) (periplasm) (rxn08814), EC 3.1.1.5
   H2O + 1-Acyl-sn-glycero-3-phosphoglycerol hexadec-9-enoyl -> H+ + Glycerophosphoglycerol + hexadecenoate  (cytosol)

134. Phosphatidylserine syntase (n-C16:1) (rxn09209), EC 2.7.8.8
   L-Serine + CDP-1,2-dihexadec-9-enoylglycerol -> CMP + H+ + phosphatidylserine dihexadec-9-enoyl  (cytosol)

135. Phosphatidylserine decarboxylase (n-C16:1) (rxn09201), EC 4.1.1.65
   2 H+ + phosphatidylserine dihexadec-9-enoyl <-> CO2 + phosphatidylethanolamine dihexadec-9enoyl  (cytosol)

136. Phospholipase A1 (phosphatidylethanolamine, n-C16:1) (periplasm) (rxn09134), EC 3.1.1.32
   H2O + phosphatidylethanolamine dihexadec-9enoyl -> H+ + hexadecenoate + 2-Acyl-sn-glycero-3-phosphoethanolamine hexadec-9-enoyl  (cytosol)

137. Lysophospholipase L2 (2-acylglycerophosphoethanolamine, n-C16:1) (rxn08842), EC 3.1.1.5
   H2O + 2-Acyl-sn-glycero-3-phosphoethanolamine hexadec-9-enoyl -> H+ + Glycerophosphoethanolamine + hexadecenoate  (cytosol)

138. Phospholipase A2 (phosphatidylethanolamine, n-C16:1) (periplasm) (rxn09155), EC 3.1.1.4
   H2O + phosphatidylethanolamine dihexadec-9enoyl -> H+ + hexadecenoate + 1-Acyl-sn-glycero-3-phosphoethanolamine hexadec-9-enoyl  (cytosol)

139. Lysophospholipase L1 (2-acylglycerophosphoethanolamine, n-C16:1) (periplasm) (rxn08807), EC 3.1.1.5
   H2O + 1-Acyl-sn-glycero-3-phosphoethanolamine hexadec-9-enoyl -> H+ + Glycerophosphoethanolamine + hexadecenoate  (cytosol)

140. Phospholipase A1 (phosphatidate, n-C16:1) (periplasm) (rxn09127), EC 3.1.1.32
   H2O + 1,2-dihexadec-9-enoyl-sn-glycerol 3-phosphate -> H+ + hexadecenoate + 2-hexadec-9-enoyl-sn-glycerol 3-phosphate  (cytosol)

141. Lysophospholipase L2 (2-acylglycerophosphotidate, n-C16:1) (rxn08821), EC 3.1.1.5
   H2O + 2-hexadec-9-enoyl-sn-glycerol 3-phosphate -> H+ + Glycerol-3-phosphate + hexadecenoate  (cytosol)

142. glycerol-3-phosphate acyltransferase (C18:0) (rxn08551), EC 2.3.1.15
   Glycerol-3-phosphate + Octadecanoyl-ACP -> ACP + 1-octadecanoyl-sn-glycerol 3-phosphate  (cytosol)

143. 1-octadecanoyl-sn-glycerol 3-phosphate O-acyltransferase (n-C18:0) (rxn08088), EC 2.3.1.51
   Octadecanoyl-ACP + 1-octadecanoyl-sn-glycerol 3-phosphate -> ACP + 1,2-dioctadecanoyl-sn-glycerol 3-phosphate  (cytosol)

144. CDP-diacylglycerol synthetase (n-C18:0) (rxn08311), EC 2.7.7.41
   CTP + 1,2-dioctadecanoyl-sn-glycerol 3-phosphate <-> PPi + CDP-1,2-dioctadecanoylglycerol  (cytosol)

145. Phosphatidylglycerol synthase (n-C18:0) (rxn09113), EC 2.7.8.5
   Glycerol-3-phosphate + CDP-1,2-dioctadecanoylglycerol <-> CMP + Phosphatidylglycerophosphate dioctadecanoyl  (cytosol)

146. phosphatidylglycerol phosphate phosphatase (n-C18:0) (rxn09106), EC 3.1.3.27
   H2O + Phosphatidylglycerophosphate dioctadecanoyl -> Phosphate + H+ + Phosphatidylglycerol dioctadecanoyl  (cytosol)

147. Phospholipase A1 (phosphatidylglycerol, n-C18:0) (periplasm) (rxn09142), EC 3.1.1.32
   H2O + Phosphatidylglycerol dioctadecanoyl -> H+ + ocdca + 2-Acyl-sn-glycero-3-phosphoglycerol octadecanoyl  (cytosol)

148. fatty-acid-CoA ligase (octadecanoate transport via vectoral Co-A coupling) (rxn08454), EC 6.2.1.3
   ATP + CoA + H+ + ocdca -> PPi + AMP + strcoa  (cytosol)

149. stearoyl-1-acylglycerol-3-phosphate O-acyltransferase (rxn10213), EC 2.3.1.51
   strcoa + 1-octadecanoyl-sn-glycerol 3-phosphate -> CoA + 1,2-dioctadecanoyl-sn-glycerol 3-phosphate  (cytosol)

150. Phospholipase A1 (phosphatidate, n-C18:0) (periplasm) (rxn09128), EC 3.1.1.32
   H2O + 1,2-dioctadecanoyl-sn-glycerol 3-phosphate -> H+ + ocdca + 2-octadecanoyl-sn-glycerol 3-phosphate  (cytosol)

151. Phospholipase A2 (phosphatidylethanolamine, n-C18:0) (periplasm) (rxn09156), EC 3.1.1.4
   H2O + phosphatidylethanolamine dioctadecanoyl <-> 3 H+ + ocdca + L-2-Lysophosphatidylethanolamine  (cytosol)

152. Lysophospholipase L1 (2-acylglycerophosphoethanolamine, n-C18:0) (periplasm) (rxn08808), EC 3.1.1.5
   H2O + H+ + L-2-Lysophosphatidylethanolamine -> Glycerophosphoethanolamine + ocdca  (cytosol)

153. Lysophospholipase L1 (2-acylglycerophosphoethanolamine, n-C18:1) (periplasm) (rxn08809), EC 3.1.1.5
   H2O + L-2-Lysophosphatidylethanolamine -> H+ + Glycerophosphoethanolamine + octadecenoate  (cytosol)

154. fatty-acid-CoA ligase (octadecenoate transport via vectoral Co-A coupling) (rxn08455), EC 6.2.1.3
   ATP + CoA + H+ + octadecenoate -> PPi + AMP + Octadecenoyl-CoA  (cytosol)

155. Lysophospholipase L2 (2-acylglycerophosphotidate, n-C18:0) (rxn08822), EC 3.1.1.5
   H2O + 2-octadecanoyl-sn-glycerol 3-phosphate -> H+ + Glycerol-3-phosphate + ocdca  (cytosol)

156. Phosphatidylglycerol synthase (n-C14:0) (rxn09109), EC 2.7.8.5
   Glycerol-3-phosphate + CDP-1,2-ditetradecanoylglycerol <-> CMP + Phosphatidylglycerophosphate ditetradecanoyl  (cytosol)

157. phosphatidylglycerol phosphate phosphatase (n-C14:0) (rxn09102), EC 3.1.3.27
   H2O + Phosphatidylglycerophosphate ditetradecanoyl -> Phosphate + H+ + Phosphatidylglycerol ditetradecanoyl  (cytosol)

158. Phospholipase A1 (phosphatidylglycerol, n-C14:0) (periplasm) (rxn09138), EC 3.1.1.32
   H2O + Phosphatidylglycerol ditetradecanoyl -> H+ + Myristic acid + 2-Acyl-sn-glycero-3-phosphoglycerol tetradecanoyl  (cytosol)

159. Lysophospholipase L2 (2-acylglycerophosphoglycerol, n-C14:0) (rxn08846), EC 3.1.1.5
   H2O + 2-Acyl-sn-glycero-3-phosphoglycerol tetradecanoyl -> H+ + Glycerophosphoglycerol + Myristic acid  (cytosol)

160. Phospholipase A2 (phosphatidylglycerol, n-C14:0) (periplasm) (rxn09159), EC 3.1.1.4
   H2O + Phosphatidylglycerol ditetradecanoyl -> H+ + Myristic acid + 1-Acyl-sn-glycero-3-phosphoglycerol tetradecanoyl  (cytosol)

161. Lysophospholipase L1 (2-acylglycerophosphoglycerol, n-C14:0) (periplasm) (rxn08811), EC 3.1.1.5
   H2O + 1-Acyl-sn-glycero-3-phosphoglycerol tetradecanoyl -> H+ + Glycerophosphoglycerol + Myristic acid  (cytosol)

162. Phosphatidylglycerol synthase (n-C14:1) (rxn09110), EC 2.7.8.5
   Glycerol-3-phosphate + CDP-1,2-ditetradec-7-enoylglycerol <-> CMP + Phosphatidylglycerophosphate ditetradec-7-enoyl  (cytosol)

163. phosphatidylglycerol phosphate phosphatase (n-C14:1) (rxn09103), EC 3.1.3.27
   H2O + Phosphatidylglycerophosphate ditetradec-7-enoyl -> Phosphate + H+ + Phosphatidylglycerol ditetradec-7-enoyl  (cytosol)

164. Phospholipase A1 (phosphatidylglycerol, n-C14:1) (periplasm) (rxn09139), EC 3.1.1.32
   H2O + Phosphatidylglycerol ditetradec-7-enoyl -> H+ + tetradecenoate + 2-Acyl-sn-glycero-3-phosphoglycerol tetradec-7-enoyl  (cytosol)

165. fatty-acid-CoA ligase (tetradecenoate transport via vectoral Co-A coupling) (rxn08451), EC 6.2.1.3
   ATP + CoA + H+ + tetradecenoate -> PPi + AMP + Tetradecenoyl-CoA  (cytosol)

166. Lysophospholipase L2 (2-acylglycerophosphoglycerol, n-C14:1) (rxn08847), EC 3.1.1.5
   H2O + 2-Acyl-sn-glycero-3-phosphoglycerol tetradec-7-enoyl -> H+ + Glycerophosphoglycerol + tetradecenoate  (cytosol)

167. Phospholipase A2 (phosphatidylglycerol, n-C14:1) (periplasm) (rxn09160), EC 3.1.1.4
   H2O + Phosphatidylglycerol ditetradec-7-enoyl -> H+ + tetradecenoate + 1-Acyl-sn-glycero-3-phosphoglycerol tetradec-7-enoyl  (cytosol)

168. Lysophospholipase L1 (2-acylglycerophosphoglycerol, n-C14:1) (periplasm) (rxn08812), EC 3.1.1.5
   H2O + 1-Acyl-sn-glycero-3-phosphoglycerol tetradec-7-enoyl -> H+ + Glycerophosphoglycerol + tetradecenoate  (cytosol)

169. Phosphatidylglycerol synthase (n-C18:1) (rxn09114), EC 2.7.8.5
   Glycerol-3-phosphate + CDP-1,2-dioctadec-11-enoylglycerol <-> CMP + Phosphatidylglycerophosphate dioctadec-11-enoyl  (cytosol)

170. phosphatidylglycerol phosphate phosphatase (n-C18:1) (rxn09107), EC 3.1.3.27
   H2O + Phosphatidylglycerophosphate dioctadec-11-enoyl -> Phosphate + H+ + Phosphatidylglycerol dioctadec-11-enoyl  (cytosol)

171. Phospholipase A1 (phosphatidylglycerol, n-C18:1) (periplasm) (rxn09143), EC 3.1.1.32
   H2O + Phosphatidylglycerol dioctadec-11-enoyl -> H+ + octadecenoate + 2-Acyl-sn-glycero-3-phosphoglycerol octadec-11-enoyl  (cytosol)

172. Lysophospholipase L2 (2-acylglycerophosphoglycerol, n-C18:1) (rxn08851), EC 3.1.1.5
   H2O + 2-Acyl-sn-glycero-3-phosphoglycerol octadec-11-enoyl -> H+ + Glycerophosphoglycerol + octadecenoate  (cytosol)

173. Phospholipase A2 (phosphatidylglycerol, n-C18:1) (periplasm) (rxn09164), EC 3.1.1.4
   H2O + Phosphatidylglycerol dioctadec-11-enoyl -> H+ + octadecenoate + 1-Acyl-sn-glycero-3-phosphoglycerol octadec-11-enoyl  (cytosol)

174. Lysophospholipase L1 (2-acylglycerophosphoglycerol, n-C18:1) (periplasm) (rxn08816), EC 3.1.1.5
   H2O + 1-Acyl-sn-glycero-3-phosphoglycerol octadec-11-enoyl -> H+ + Glycerophosphoglycerol + octadecenoate  (cytosol)

175. palmitoyl-glycerol-3-phosphate O-acyltransferase (rxn10202), EC 2.3.1.15
   Glycerol-3-phosphate + Palmitoyl-CoA -> CoA + 1-hexadecanoyl-sn-glycerol 3-phosphate  (cytosol)

176. Lysophospholipase L1 (2-acylglycerophosphotidate, n-C16:0) (periplasm) (rxn08799), EC 3.1.1.5
   H2O + 1-hexadecanoyl-sn-glycerol 3-phosphate -> H+ + Glycerol-3-phosphate + Palmitate  (cytosol)

177. isoheptadecanoyl-glycerol-3-phosphate O-acyltransferase (rxn10205), EC 2.3.1.15
   Glycerol-3-phosphate + fa11coa -> CoA + 1-isoheptadecanoyl-sn-glycerol 3-phosphate  (cytosol)

178. isoheptadecanoyl-1-acylglycerol-3-phosphate O-acyltransferase (rxn10214), EC 2.3.1.51
   fa11coa + 1-isoheptadecanoyl-sn-glycerol 3-phosphate -> CoA + 1,2-diisoheptadecanoyl-sn-glycerol 3-phosphate  (cytosol)